Model Exported from COBRA Toolbox (emilpaulitz/PCM): MetaCyc:L-aspartate degradation I
Organism: Arabidopsis thaliana
4 reactions and 2 genes.

reaction | equation | compartment | EC | gene rule | PMID
R00355_EXP_1: L-Aspartate:2-oxoglutarate aminotransferase | alpha-Ketoglutarate, 2-Oxoglutarate + Aspartate + 0.0246806 prot_Q9SIE1 => Glutamate + Oxaloacetate | chloroplast | 2.6.1.1 | AAT | -
R00355_REV_EXP_1: L-Aspartate:2-oxoglutarate aminotransferase (reversible) | Glutamate + Oxaloacetate + 0.0246806 prot_Q9SIE1 => alpha-Ketoglutarate, 2-Oxoglutarate + Aspartate | chloroplast | 2.6.1.1 | AAT | -
R00355_EXP_2: L-Aspartate:2-oxoglutarate aminotransferase | alpha-Ketoglutarate, 2-Oxoglutarate + Aspartate + 0.0241149 prot_P46248 => Glutamate + Oxaloacetate | chloroplast | 2.6.1.1 | ASP5 | -
R00355_REV_EXP_2: L-Aspartate:2-oxoglutarate aminotransferase (reversible) | Glutamate + Oxaloacetate + 0.0241149 prot_P46248 => alpha-Ketoglutarate, 2-Oxoglutarate + Aspartate | chloroplast | 2.6.1.1 | ASP5 | -